One subsystem of KBase model GCF_000016645.1, a genome-scale metabolic model of Flavobacterium johnsoniae UW101: 21 reactions and 19 genes.
The model file names no subsystems; reactions are grouped by the subsystem or pathway that their identifiers have in BiGG, VMH, KEGG or MetaCyc, so a group may be only a fragment of its pathway.

reaction | equation | compartment | EC | gene rule | PMID
Spermidine acetyltransferase (N8) | Acetyl-CoA + Spermidine => CoA + H+ + N8-Acetylspermidine | cytosol | 2.3.1.57 | FJOH_RS00095 | -
N2-Acetyl-L-ornithine:2-oxoglutarate aminotransferase | 2-Oxoglutarate + N-Acetylornithine <=> L-Glutamate + 2-Acetamido-5-oxopentanoate | cytosol | 2.6.1.11 | FJOH_RS17765 | -
ATP:L-glutamate 5-phosphotransferase | ATP + L-Glutamate <=> ADP + L-Glutamyl 5-phosphate | cytosol | 2.7.2.11 | proB | -
L-glutamate-5-semialdehyde:NADP+ 5-oxidoreductase (phosphorylating) | NADPH + H+ + L-Glutamyl 5-phosphate => NADP + Phosphate + L-Glutamate5-semialdehyde | cytosol | 1.2.1.41 | FJOH_RS17760 | -
L-glutamate 5-semialdehyde dehydratase (spontaneous) | L-Glutamate5-semialdehyde => H2O + H+ + 1-Pyrroline-5-carboxylate | cytosol | - | - | -
L-Proline:NADP+ 5-oxidoreductase | NADP + L-Proline <=> NADPH + 2 H+ + 1-Pyrroline-5-carboxylate | cytosol | 1.5.1.2 | proC | -
L-Proline:NAD+ 5-oxidoreductase | NAD + L-Proline <=> NADH + 2 H+ + 1-Pyrroline-5-carboxylate | cytosol | 1.5.1.2 | proC | -
L-Ornithine:2-oxo-acid aminotransferase | 2-Oxoglutarate + Ornithine <=> L-Glutamate + L-Glutamate5-semialdehyde | cytosol | 2.6.1.13 | rocD | -
Acetyl-CoA:L-glutamate N-acetyltransferase | Acetyl-CoA + L-Glutamate => CoA + H+ + N-Acetyl-L-glutamate | cytosol | 2.3.1.1 | FJOH_RS02620 | -
ATP:N-acetyl-L-glutamate 5-phosphotransferase | ATP + N-Acetyl-L-glutamate <=> ADP + n-acetylglutamyl-phosphate | cytosol | 2.7.2.8 | argB | -
N-acetyl-L-glutamate-5-semialdehyde:NADP+ 5-oxidoreductase (phosphrylating) | NADPH + H+ + n-acetylglutamyl-phosphate => NADP + Phosphate + 2-Acetamido-5-oxopentanoate | cytosol | 1.2.1.38 | argC | -
L-Glutamate 5-semialdehyde:NAD+ oxidoreductase | H2O + NAD + L-Glutamate5-semialdehyde => NADH + L-Glutamate + 2 H+ | cytosol | 1.2.1.88, 1.5.1.12 | pruA | -
4-Guanidinobutanamide amidohydrolase | H2O + 4-Guanidinobutanamide => NH3 + 4-Guanidinobutanoate | cytosol | 3.5.1.4 | FJOH_RS03485 and FJOH_RS17680 | -
L-arginine carboxy-lyase (agmatine-forming) | L-Arginine + H+ => CO2 + Agmatine | cytosol | 4.1.1.19 | FJOH_RS14585 | -
Agmatine iminohydrolase | H2O + Agmatine => NH3 + N-Carbamoylputrescine | cytosol | 3.5.3.12 | FJOH_RS17665 | -
L-Arginine amidinohydrolase | H2O + L-Arginine => Ornithine + Urea | cytosol | 3.5.3.1 | FJOH_RS24205 | -
N2-Acetyl-L-ornithine amidohydrolase | H2O + N-Acetylornithine <=> Acetate + Ornithine | cytosol | 3.5.1.14, 3.5.1.16 | FJOH_RS17740 | -
Carbamoyl-phosphate:L-ornithine carbamoyltransferase | Ornithine + Carbamoylphosphate => Phosphate + H+ + Citrulline | cytosol | 2.1.3.3 | FJOH_RS17750 | -
L-ornithine carboxy-lyase (putrescine-forming) | Ornithine + H+ => CO2 + Putrescine | cytosol | 4.1.1.17 | - | -
4-Aminobutyraldehyde:NAD+ oxidoreductase | H2O + NADP + 4-Aminobutanal => NADPH + 2 H+ + GABA | cytosol | 1.2.1.3 | FJOH_RS15380 and FJOH_RS24335 | -
4-aminobutanal:NAD+ 1-oxidoreductase | H2O + NAD + 4-Aminobutanal => NADH + 2 H+ + GABA | cytosol | 1.2.1.-, 1.2.1.19, 1.2.1.3 | FJOH_RS24335 and FJOH_RS15380 | -

Subsystem: Arginine and proline metabolism